AGORA2 Moraxella catarrhalis BC7: Glutamate metabolism
Organism: Moraxella catarrhalis BC7
8 reactions and 8 genes.
Reactions are grouped by the subsystem they have in other AGORA2 strains.

reaction | equation | compartment | EC | gene rule | PMID
GLUHL: D-Glutamate hydro-lyase (cyclizing) | D-Glutamate <-> 5-Oxo-D-proline + Water | cytoplasm | - | E9S_RS04845 | -
GLUR: glutamate racemase | D-Glutamate <-> L-glutamate | cytoplasm | 5.1.1.3 | 857575.3.150.peg | -
ALATA_L: L-Alanine Transaminase | 2-Oxoglutarate + L-alanine <-> L-glutamate + Pyruvate | cytoplasm | 2.6.1.2 | 857575.3.855.peg | -
G1PT: ATP:L-glutamate 1-phosphotransferase | ATP + L-glutamate + proton <-> ADP + L-Glutamyl 1-phosphate | cytoplasm | - | WP_003669569.1 or E9S_RS04200 | -
GLNS: Glutamine Synthetase | ATP + L-glutamate + Ammonium -> ADP + L-glutamine + proton + hydrogenphosphate | cytoplasm | 6.3.1.2 | 857575.3.891_18.peg | -
GLUDy: glutamate dehydrogenase (NADP) | L-glutamate + Water + Nicotinamide adenine dinucleotide phosphate <-> 2-Oxoglutarate + proton + Nicotinamide adenine dinucleotide phosphate - reduced + Ammonium | cytoplasm | 1.4.1.4 | 857575.3.635_8.peg | -
P5CD: 1-pyrroline-5-carboxylate dehydrogenase | 1-Pyrroline-5-carboxylate + 2 Water + Nicotinamide adenine dinucleotide -> L-glutamate + proton + Nicotinamide adenine dinucleotide - reduced | cytoplasm | 1.5.1.12 | E9S_RS04720 | -
PUTA3: 1-pyrroline-5-carboxylate dehydrogenase | L-Glutamate 5-semialdehyde + Water + Nicotinamide adenine dinucleotide -> L-glutamate + 2 proton + Nicotinamide adenine dinucleotide - reduced | cytoplasm | 1.5.1.12 | E9S_RS04720 | -

Genes: 857575.3.855.peg, WP_003669569.1, E9S_RS04200, 857575.3.891_18.peg, 857575.3.635_8.peg, E9S_RS04845, 857575.3.150.peg, E9S_RS04720